Tetracycline biosynthesis in Klebsiella variicola (strain At-22)
Subsystem of Path2Models BMID000000141121, a genome-scale metabolic model of Klebsiella variicola (strain At-22). It holds 1 reaction and 5 genes.
The model assigns no subsystems; reactions are grouped by the KEGG pathway of their KEGG reaction, so a group may be only a fragment of its pathway. Arrows are two-way because the pipeline did not curate directions.

1. Acetyl-CoA:carbon-dioxide ligase (ADP-forming), EC 6.4.1.2
   H(+) + malonyl-CoA(5-) + ADP + phosphate <=> acetyl-CoA(4-) + ATP + bicarbonate  (intracellular)
   Genes: Kvar_0434 or Kvar_0435 or Kvar_1348 or Kvar_4118 or Kvar_4183
   KEGG R00742